One subsystem of Escherichia coli SE11 (cgj-tang/MAMBO_MCMC_run), a genome-scale metabolic model of Escherichia coli SE11: 4 reactions and 5 genes.
The model file names no subsystems; reactions are grouped by the subsystem or pathway that their identifiers have in BiGG, VMH, KEGG or MetaCyc, so a group may be only a fragment of its pathway.

reaction | equation | compartment | EC | gene rule | PMID
UTP-glucose-1-phosphate uridylyltransferase | D-Glucose 1-phosphate + H+ + UTP <=> Diphosphate + UDPglucose | cytosol | 2.7.7.9 | 6666666.59080.peg.1435 [g502] or 6666666.59080.peg.2500 [g503] | -
Raffinose galactohydrolase | H2O + Raffinose => D-Galactose + Sucrose | cytosol | 3.2.1.22 | 6666666.59080.peg.4655 [g497] | -
galactokinase | ATP + D-Galactose => ADP + (2R,3R,4S,5R,6R)-3,4,5-trihydroxy-6-(hydroxymethyl)oxan-2-yl phosphate + H+ | cytosol | 2.7.1.6 | 6666666.59080.peg.955 [g495] | -
galactose-1-phosphate uridylyltransferase | (2R,3R,4S,5R,6R)-3,4,5-trihydroxy-6-(hydroxymethyl)oxan-2-yl phosphate + H+ + UTP <=> Diphosphate + UDP-D-galactose(2-) | cytosol | 2.7.7.12 | 6666666.59080.peg.956 [g166] | -

Subsystem: Galactose metabolism